Folate Metabolism in Pseudomonas putida KT2440
Subsystem of Pseudomonas putida KT2440 (matthiaskoenig/cy3sbml), a genome-scale metabolic model of Pseudomonas putida KT2440. It holds 8 reactions.
The model file names no subsystems; reactions are grouped by the subsystem or pathway that their identifiers have in BiGG, VMH, KEGG or MetaCyc, so a group may be only a fragment of its pathway.

1. Glycolaldehyde dehydrogenase, EC 1.2.1.21
   Glycolaldehyde + H2O + NAD+ → Glycolate + 2 H+ + NADH  (cytosol)

2. 2-amino-4-hydroxy-6-hydroxymethyldihydropteridine diphosphokinase
   M 2 Amino 4 hydroxy 6 hydroxymethyl 7 8 dihydropteridine - + ATP → M 2 Amino 4 hydroxy 6 hydroxymethyl 7 8 dihydropteridine diphosphate - + H+ + AMP  (cytosol)

3. Dihydropteroate synthase, EC 2.5.1.15
   M 2 Amino 4 hydroxy 6 hydroxymethyl 7 8 dihydropteridine diphosphate - + 4-Aminobenzoate → Diphosphate + Dihydropteroate  (cytosol)

4. formyltetrahydrofolate deformylase, EC 3.5.1.10
   H2O + 10-Formyltetrahydrofolate → H+ + Formate + 5,6,7,8-Tetrahydrofolate  (cytosol)

5. Glycine Cleavage System, EC 1.4.4.2, 1.8.1.4, 2.1.2.10
   Glycine + NAD+ + 5,6,7,8-Tetrahydrofolate → 5,10-Methylenetetrahydrofolate + CO2 + NADH + Ammonium  (cytosol)

6. methylenetetrahydrofolate dehydrogenase (NADP), EC 1.5.1.5
   5,10-Methylenetetrahydrofolate + NADP+ ⇌ NADPH + 5,10-Methenyltetrahydrofolate  (cytosol)

7. methenyltetrahydrofolate cyclohydrolase, EC 1.5.1.15, 3.5.4.9
   H2O + 5,10-Methenyltetrahydrofolate ⇌ H+ + 10-Formyltetrahydrofolate  (cytosol)

8. R 5 10 - methylenetetrahydrofolatereductase-NADPH, EC 1.5.1.20
   5,10-Methylenetetrahydrofolate + NADPH + 2 H+ → 5-Methyltetrahydrofolate + NADP+  (cytosol)